filtered-Reactions.tbl (DriesClose/Validation-PaRMMoSaHN): fatty acid beta-oxidation II (peroxisome)
Organism: an organism or community that the file does not name
43 reactions and 7 genes.

reaction | equation | compartment | EC | gene rule | PMID
rxn00598_c0: Succinyl-CoA:acetyl-CoA C-acyltransferase | CoA + 3-Oxoadipyl-CoA => Acetyl-CoA + Succinyl-CoA | cytosol | 2.3.1.9, 2.3.1.16 | NOEMGP_10645 or NOEMGP_14215 or NOEMGP_15040 | -
rxn00676_c0: acetyl-CoA:propanoyl-CoA 2-C-acetyltransferase | Acetyl-CoA + Propionyl-CoA <=> CoA + 2-Methylacetoacetyl-CoA | cytosol | 2.3.1.9, 2.3.1.16 | NOEMGP_10645 or NOEMGP_14215 or NOEMGP_15040 | -
rxn00874_c0: butanoyl-CoA:acetyl-CoA C-butanoyltransferase | Acetyl-CoA + Butyryl-CoA <=> CoA + 3-Oxohexanoyl-CoA | cytosol | 2.3.1.9, 2.3.1.16 | NOEMGP_10645 or NOEMGP_14215 or NOEMGP_15040 | -
rxn03249_c0: (S)-Hydroxyhexanoyl-CoA:NAD+ oxidoreductase | NAD + (S)-Hydroxyhexanoyl-CoA <=> H+ + NADH + 3-Oxohexanoyl-CoA | cytosol | 1.1.1.35 | NOEMGP_10635 or NOEMGP_14205 or NOEMGP_15045 | -
rxn02680_c0: Octanoyl-CoA:acetyl-CoA C-acyltransferase | Acetyl-CoA + Octanoyl-CoA <=> CoA + 3-Oxodecanoyl-CoA | cytosol | 2.3.1.9, 2.3.1.16 | NOEMGP_10645 or NOEMGP_14215 or NOEMGP_15040 | -
rxn03244_c0: (S)-Hydroxydecanoyl-CoA:NAD+ oxidoreductase | NAD + (S)-Hydroxydecanoyl-CoA <=> H+ + NADH + 3-Oxodecanoyl-CoA | cytosol | 1.1.1.35 | NOEMGP_10635 or NOEMGP_14205 or NOEMGP_15045 | -
rxn02804_c0: myristoyl-CoA:acetylCoA C-myristoyltransferase | Acetyl-CoA + Myristoyl-CoA <=> CoA + 3-Oxopalmitoyl-CoA | cytosol | 2.3.1.9, 2.3.1.16 | NOEMGP_10645 or NOEMGP_14215 or NOEMGP_15040 | -
rxn03239_c0: (S)-3-Hydroxyhexadecanoyl-CoA:NAD+ oxidoreductase | NAD + (S)-3-Hydroxyhexadecanoyl-CoA <=> H+ + NADH + 3-Oxopalmitoyl-CoA | cytosol | 1.1.1.35 | NOEMGP_10635 or NOEMGP_14205 or NOEMGP_15045 | -
rxn03243_c0: Decanoyl-CoA:acetyl-CoA C-acyltransferase | Acetyl-CoA + Decanoyl-CoA <=> CoA + 3-Oxododecanoyl-CoA | cytosol | 2.3.1.9, 2.3.1.16 | NOEMGP_10645 or NOEMGP_14215 or NOEMGP_15040 | -
rxn03242_c0: (S)-3-Hydroxydodecanoyl-CoA:NAD+ oxidoreductase | NAD + (S)-3-Hydroxydodecanoyl-CoA <=> H+ + NADH + 3-Oxododecanoyl-CoA | cytosol | 1.1.1.35 | NOEMGP_10635 or NOEMGP_14205 or NOEMGP_15045 | -
rxn03248_c0: Hexanoyl-CoA:acetyl-CoA C-acyltransferase | Acetyl-CoA + Hexanoyl-CoA <=> CoA + 3-Oxooctanoyl-CoA | cytosol | 2.3.1.9, 2.3.1.16 | NOEMGP_10645 or NOEMGP_14215 or NOEMGP_15040 | -
rxn03246_c0: (S)-Hydroxyoctanoyl-CoA:NAD+ oxidoreductase | NAD + (S)-Hydroxyoctanoyl-CoA <=> H+ + NADH + 3-Oxooctanoyl-CoA | cytosol | 1.1.1.35 | NOEMGP_10635 or NOEMGP_14205 or NOEMGP_15045 | -
rxn03796_c0: rxn03796 | CoA + Benzoyl acetyl-CoA <=> H+ + Acetyl-CoA + Benzoyl-CoA | cytosol | 2.3.1.9, 2.3.1.16 | NOEMGP_10645 or NOEMGP_14215 or NOEMGP_15040 | -
rxn05831_c0: Acyl-CoA:acetyl-CoA C-acyltransferase | Acetyl-CoA + Acyl-CoA <=> CoA + 3-Oxoacyl-CoA | cytosol | 2.3.1.9, 2.3.1.16 | NOEMGP_10645 or NOEMGP_14215 or NOEMGP_15040 | -
rxn06037_c0: (3S)-3-Hydroxyacyl-CoA:NAD+ oxidoreductase | NAD + (S)-3-Hydroxyacyl-CoA <=> H+ + NADH + 3-Oxoacyl-CoA | cytosol | 1.1.1.35 | NOEMGP_10635 or NOEMGP_14205 or NOEMGP_15045 | -
rxn06510_c0: Lauroyl-CoA:acetyl-CoA C-acyltransferase | Acetyl-CoA + Lauroyl-CoA <=> CoA + 3-Oxotetradecanoyl-CoA | cytosol | 2.3.1.9, 2.3.1.16 | NOEMGP_10645 or NOEMGP_14215 or NOEMGP_15040 | -
rxn06777_c0: (S)-3-Hydroxytetradecanoyl-CoA:NAD+ oxidoreductase | H+ + NADH + 3-Oxotetradecanoyl-CoA => NAD + (S)-3-Hydroxytetradecanoyl-CoA | cytosol | 1.1.1.35 | NOEMGP_10635 or NOEMGP_14205 or NOEMGP_15045 | -
rxn07681_c0: rxn07681 | Acetyl-CoA + OPC6-CoA <=> CoA + 3-Oxo-OPC8-CoA | cytosol | 2.3.1.9, 2.3.1.16 | NOEMGP_10645 or NOEMGP_14215 or NOEMGP_15040 | -
rxn07680_c0: rxn07680 | NAD + 3-Hydroxy-OPC8-CoA <=> H+ + NADH + 3-Oxo-OPC8-CoA | cytosol | 1.1.1.35 | NOEMGP_10635 or NOEMGP_14205 or NOEMGP_15045 | -
rxn07685_c0: rxn07685 | Acetyl-CoA + OPC4-CoA <=> CoA + 3-Oxo-OPC6-CoA | cytosol | 2.3.1.9, 2.3.1.16 | NOEMGP_10645 or NOEMGP_14215 or NOEMGP_15040 | -
rxn07684_c0: rxn07684 | NAD + 3-Hydroxy-OPC6-CoA <=> H+ + NADH + 3-Oxo-OPC6-CoA | cytosol | 1.1.1.35 | NOEMGP_10635 or NOEMGP_14205 or NOEMGP_15045 | -
rxn07689_c0: rxn07689 | Acetyl-CoA + (+)-7-Isojasmonic acid CoA <=> CoA + 3-Oxo-OPC4-CoA | cytosol | 2.3.1.9, 2.3.1.16 | NOEMGP_10645 or NOEMGP_14215 or NOEMGP_15040 | -
rxn07688_c0: rxn07688 | NAD + 3-Hydroxy-OPC4-CoA <=> H+ + NADH + 3-Oxo-OPC4-CoA | cytosol | 1.1.1.35 | NOEMGP_10635 or NOEMGP_14205 or NOEMGP_15045 | -
rxn07727_c0: rxn07727 | Acetyl-CoA + (4Z,7Z,10Z,13Z,16Z,19Z)-Docosahexaenoyl-CoA <=> CoA + (6Z,9Z,12Z,15Z,18Z,21Z)-3-Oxotetracosahexa-6,9,12,15,18,21-enoyl-CoA | cytosol | 2.3.1.9, 2.3.1.16 | NOEMGP_10645 or NOEMGP_14215 or NOEMGP_15040 | -
rxn07743_c0: rxn07743 | Acetyl-CoA + (4Z,7Z,10Z,13Z,16Z)-Docosapentaenoyl-CoA <=> CoA + (6Z,9Z,12Z,15Z,18Z)-3-Oxotetracosapenta-6,9,12,15,18-enoyl-CoA | cytosol | 2.3.1.9, 2.3.1.16 | NOEMGP_10645 or NOEMGP_14215 or NOEMGP_15040 | -
rxn07880_c0: 7-methyl-3-oxo-6-octenoyl-CoA:acetyl-CoA C-acyltransferase | CoA + 7-Methyl-3-oxo-6-octenoyl-CoA <=> Acetyl-CoA + 5-Methylhex-4-enoyl-CoA | cytosol | 2.3.1.9, 2.3.1.16 | NOEMGP_10645 or NOEMGP_14215 or NOEMGP_15040 | -
rxn07884_c0: 3-methylcrotonyl-CoA:acetyl-CoA C-acyltransferase | CoA + 5-Methyl-3-oxo-4-hexenoyl-CoA <=> H+ + Acetyl-CoA + Dimethylacryloyl-CoA | cytosol | 2.3.1.9, 2.3.1.16 | NOEMGP_10645 or NOEMGP_14215 or NOEMGP_15040 | -
rxn01451_c0: (S)-3-Hydroxybutanoyl-CoA:NAD+ oxidoreductase | NAD + (S)-3-Hydroxybutyryl-CoA <=> H+ + NADH + Acetoacetyl-CoA | cytosol | 1.1.1.35 | NOEMGP_10635 or NOEMGP_14205 or NOEMGP_15045 | -
rxn03287_c0: 3alpha,7alpha,24-trihydroxy-5beta-cholestanoyl-CoA:NAD+ oxidoreductase | NAD + 3alpha,7alpha,24-Trihydroxy-5beta-cholestanoyl-CoA <=> H+ + NADH + 3alpha,7alpha-Dihydroxy-5beta-24-oxocholestanoyl-CoA | cytosol | 1.1.1.35 | NOEMGP_10635 or NOEMGP_14205 or NOEMGP_15045 | -
rxn03288_c0: acetyl-CoA C-acyltransferase, putative / 3-ketoacyl-CoA thiolase, putative | CoA + 3alpha,7alpha-Dihydroxy-5beta-24-oxocholestanoyl-CoA => Propionyl-CoA + Chenodeoxyglycocholoyl-CoA | cytosol | 2.3.1.9, 2.3.1.16 | NOEMGP_10645 or NOEMGP_14215 or NOEMGP_15040 | -
rxn03289_c0: 3alpha,7alpha,12alpha,24-tetrahydroxy-5beta-cholestanoyl-CoA:NAD+ oxidoreductase | NAD + 3alpha,7alpha,12alpha,24-Tetrahydroxy-5beta-cholestanoyl-CoA <=> H+ + NADH + 3alpha,7alpha,12alpha-Trihydroxy-5beta-24-oxocholestanoyl-CoA | cytosol | 1.1.1.35 | NOEMGP_10635 or NOEMGP_14205 or NOEMGP_15045 | -
rxn15495_c0: 3alpha,7alpha,12alpha,24-tetrahydroxy-5beta-cholestanoyl-CoA:NAD+ oxidoreductase | NAD + (24R,25R)-3alpha,7alpha,12alpha,24-Tetrahydroxy-5beta-cholestan-26- oyl-CoA <=> H+ + NADH + 3alpha,7alpha,12alpha-Trihydroxy-5beta-24-oxocholestanoyl-CoA | cytosol | 1.1.1.35 | NOEMGP_10635 or NOEMGP_14205 or NOEMGP_15045 | -
rxn03860_c0: (3S)-3-Hydroxyacyl-CoA:NAD+ oxidoreductase | NAD + (Hydroxymethylphenyl)succinyl-CoA <=> H+ + NADH + Benzoylsuccinyl-CoA | cytosol | 1.1.1.35 | NOEMGP_10635 or NOEMGP_14205 or NOEMGP_15045 | -
rxn04750_c0: (S)-3-hydroxyacyl-CoA:NAD+ oxidoreductase | H+ + NADH + 3-Oxoadipyl-CoA => NAD + (3S)-3-Hydroxyadipyl-CoA | cytosol | 1.1.1.35 | NOEMGP_10635 or NOEMGP_14205 or NOEMGP_15045 | -
rxn07883_c0: 3-hydroxy-5-methylhex-4-enoyl-CoA:NAD+ oxidoreductase | NAD + 3-Hydroxy-5-methylhex-4-enoyl-CoA <=> H+ + NADH + 5-Methyl-3-oxo-4-hexenoyl-CoA | cytosol | 1.1.1.35 | NOEMGP_10635 or NOEMGP_14205 or NOEMGP_15045 | -
rxn08700_c0: 3-hydroxyacyl-CoA dehydrogenase (3-oxooctadecanoyl-CoA) | NAD + (S)-3-Hydroxyoctadecanoyl-CoA => H+ + NADH + 3-Oxostearoyl-CoA | cytosol | 1.1.1.35 | NOEMGP_10635 or NOEMGP_14205 or NOEMGP_15045 | -
rxn08767_c0: 3-ketoacyl-CoA thiolase | CoA + 3-Oxostearoyl-CoA => H+ + Acetyl-CoA + Palmitoyl-CoA | cytosol | 2.3.1.9, 2.3.1.16 | NOEMGP_10645 or NOEMGP_14215 or NOEMGP_15040 | -
rxn09476_c0: acyl-CoA oxidase (hexadecanoyl-CoA), peroxisomal | O2 + Palmitoyl-CoA => H2O2 + (2E)-Hexadecenoyl-CoA | cytosol | 1.3.3.6 | NOEMGP_14465 | -
rxn09475_c0: acyl-CoA oxidase (octadecanoyl-CoA), peroxisomal | H+ + O2 + strcoa => H2O2 + (2E)-Octadecenoyl-CoA | cytosol | 1.3.3.6 | NOEMGP_14465 | -
rxn09477_c0: acyl-CoA oxidase | O2 + Myristoyl-CoA => H2O2 + (2E)-Tetradecenoyl-CoA | cytosol | 1.3.3.6 | NOEMGP_14465 | -
rxn09478_c0: acyl-CoA oxidase (dodecanoyl-CoA), peroxisomal | O2 + Lauroyl-CoA => H2O2 + (2E)-Dodecenoyl-CoA | cytosol | 1.3.3.6 | NOEMGP_14465 | -
rxn09479_c0: acyl-CoA oxidase (decanoyl-CoA), peroxisomal | O2 + Decanoyl-CoA => H2O2 + (2E)-Decenoyl-CoA | cytosol | 1.3.3.6 | NOEMGP_14465 | -
rxn15510_c0: 3-Hydroxy-2-methylpropanoate:NAD+ oxidoreductase | NAD + (2R)-3-hydroxy-2-methylpropanoate <=> H+ + NADH + (2S)-2-methyl-3-oxopropanoate | cytosol | 1.1.1.35 | NOEMGP_10635 or NOEMGP_14205 or NOEMGP_15045 | -